EMBL GEMs Acetivibrio cellulolyticus CD2: Energy Metabolism
Organism: Acetivibrio cellulolyticus CD2
7 reactions and 17 genes.
The model file names no subsystems; reactions are grouped by the subsystem or pathway that their identifiers have in BiGG, VMH, KEGG or MetaCyc, so a group may be only a fragment of its pathway.

1. Quinon:iron(III) oxidoreductase (FERIRDe)
   2 Fe3+ [extracellular space] + Ubiquinol [cytosol] -> 2 Fe2+ [extracellular space] + 2 H+ [extracellular space] + Ubiquinone [cytosol]

2. NADH dehydrogenase (NADHDH)
   3 H+ [cytosol] + Nicotinamide adenine dinucleotide - reduced [cytosol] + Ubiquinone [cytosol] -> Nicotinamide adenine dinucleotide [cytosol] + 2 H+ [extracellular space] + Ubiquinol [cytosol]
   Genes: WP_010250212.1 or WP_010251933.1 or WP_010251942.1

3. Hydrogenase (menaquinone8: 2 protons) (HYD2)
   2 H+ [cytosol] + H2 [cytosol] + Menaquinone 8 [cytosol] -> Menaquinol 8 [cytosol] + 2 H+ [extracellular space]
   Genes: WP_010245059.1 and WP_010245061.1 and WP_010250993.1 and WP_010250995.1 and WP_010251160.1 and WP_010251162.1 and WP_010251164.1 and WP_026073962.1

4. Ferredoxin NADH linked hydrogenase (HYDFDN)
   3 H+ + Nicotinamide adenine dinucleotide - reduced + Ferredoxin (reduced form 4:2) -> 2 H2 + Nicotinamide adenine dinucleotide + Ferredoxin (oxidized form 4:2)  (cytosol)
   Genes: (WP_010250211.1 and WP_010250212.1 and WP_010251933.1) or (WP_010250807.1 and WP_010250812.1 and WP_010251942.1)

5. Ferredoxin NADPH linked hydrogenase (HYDFDN2r)
   2 H2 + Nicotinamide adenine dinucleotide phosphate + Ferredoxin (oxidized form 4:2) <-> 3 H+ + Nicotinamide adenine dinucleotide phosphate - reduced + Ferredoxin (reduced form 4:2)  (cytosol)
   Genes: WP_010250807.1 and WP_010250812.1 and WP_010251942.1

6. Rubredoxin oxidoreductase (RDXR)
   Nicotinamide adenine dinucleotide - reduced + 2 Rubredoxin oxidized -> H+ + Nicotinamide adenine dinucleotide + 2 Rubredoxin reduced  (cytosol)
   Genes: (WP_010249727.1 and WP_040428848.1) or (WP_010681259.1 and WP_040428848.1)

7. Rubredoxin oxygen reductase (ROO)
   4 H+ + O2 + 4 Rubredoxin reduced -> 2 H2O + 4 Rubredoxin oxidized  (cytosol)

Genes: WP_010245059.1, WP_010245061.1, WP_010250993.1, WP_010250995.1, WP_010251160.1, WP_010251162.1, WP_010251164.1, WP_026073962.1, WP_010250211.1, WP_010250212.1, WP_010251933.1, WP_010250807.1, WP_010250812.1, WP_010251942.1, WP_010249727.1, WP_040428848.1, WP_010681259.1